One subsystem of S61_minglc_871_04-11-2021 (andreas-wagner-uzh/community-assembly-2022), a genome-scale metabolic model of an organism or community that the file does not name: 11 reactions.
The model file names no subsystems; reactions are grouped by the subsystem or pathway that their identifiers have in BiGG, VMH, KEGG or MetaCyc, so a group may be only a fragment of its pathway.

reaction | equation | compartment | EC | gene rule | PMID
(R)-2-Hydroxyacid:NAD+ oxidoreductase | NAD + (S)-3-Sulfolactate <-> NADH + H+ + 3-Sulfopyruvate | cytosol | - | - | -
(R)-2-hydroxyacid:NADP+ oxidoreductase | NADP + (2R)-3-Sulfolactate <-> NADPH + H+ + 3-Sulfopyruvate | cytosol | - | - | -
L-Cysteate:2-oxoglutarate aminotransferase | 2-Oxoglutarate + L-Cysteate <-> L-Glutamate + 3-Sulfopyruvate | cytosol | - | - | -
L-cysteate bisulfite-lyase (deaminating) | H2O + L-Cysteate -> NH3 + Pyruvate + H+ + Sulfite | cytosol | - | - | -
Acetyl-CoA:L-homoserine O-acetyltransferase | Acetyl-CoA + hom-L -> CoA + O-Acetyl-L-homoserine | cytosol | - | - | -
O-Acetyl-L-homoserine acetate-lyase (adding methanethiol) | H2S + O-Acetyl-L-homoserine -> Acetate + Homocysteine | cytosol | - | - | -
O-Succinyl-L-homoserine succinate-lyase (adding cysteine) | H2O + O-Succinyl-L-homoserine -> NH3 + Succinate + 2-Oxobutyrate | cytosol | - | - | -
2,3-diketo-5-methylthiopentyl-1-phosphate enolase | 2,3-diketo5-methylthio-1-phosphopentane -> 2-Hydroxy-3-keto-5-methylthiopentenyl-1-phosphate | cytosol | - | - | -
1-aminocyclopropane-1-carboxylate oxygenase (ethylene-forming) | O2 + L-Ascorbate + 1-Aminocyclopropane-1-carboxylate -> 2 H2O + CO2 + H+ + HCN + Dehydroascorbate + Ethylene | cytosol | - | - | -
NADH:L-cystine oxidoreductase | NAD + 2 L-Cysteine <-> NADH + H+ + L-Cystine | cytosol | - | - | -
S-Adenosyl-L-homocysteine hydrolase | H2O + S-Adenosyl-homocysteine -> Homocysteine + adn | cytosol | - | - | -

Subsystem: Cysteine and methionine metabolism